A KEGG organism pathway
Organism: Yersinia pestis D182038 (Prokaryotes > Bacteria > Enterobacteria > Yersinia) (part 1 of 8)
Projected from a reference pathway through KEGG orthologs, so not all of it need apply to this organism.

Reaction sequence 1
Step 1: Acetyl-[acyl-carrier protein] + Malonyl-[acyl-carrier protein] <=> Acetoacetyl-[acp]. Acetyl-[acyl-carrier protein] + Malonyl-[acyl-carrier protein] <=> Acetoacetyl-[acp] + CO2 + Acyl-carrier protein (R04355, EC 2.3.1.179, 2.3.1.41). Catalysed by 3-oxoacyl-[acyl-carrier-protein] synthase I: YPD8_1278, fabB (YPD8_2527); 3-oxoacyl-[acyl-carrier-protein] synthase II: fabF (YPD8_0881), YPD8_2129.
Step 2: Acetoacetyl-[acp] <=> (3R)-3-Hydroxybutanoyl-[acyl-carrier protein]. (3R)-3-Hydroxybutanoyl-[acyl-carrier protein] + NADP+ <=> Acetoacetyl-[acp] + NADPH + H+ (R04533, EC 1.1.1.100). Catalysed by 3-oxoacyl-[acyl-carrier protein] reductase: YPD8_1279, fabG (YPD8_2130).
Step 3: (3R)-3-Hydroxybutanoyl-[acyl-carrier protein] <=> But-2-enoyl-[acyl-carrier protein]. (3R)-3-Hydroxybutanoyl-[acyl-carrier protein] <=> But-2-enoyl-[acyl-carrier protein] + H2O (R04428, EC 4.2.1.59). Catalysed by 3-hydroxyacyl-[acyl-carrier protein] dehydratase / trans-2-decenoyl-[acyl-carrier protein] isomerase: fabA (YPD8_1257); 3-hydroxyacyl-[acyl-carrier-protein] dehydratase: fabZ (YPD8_1222), fabZ (YPD8_1277).
Step 4: But-2-enoyl-[acyl-carrier protein] <=> Butyryl-[acp]. Butyryl-[acp] + NAD+ <=> But-2-enoyl-[acyl-carrier protein] + NADH + H+ (R04429, EC 1.3.1.9). Catalysed by enoyl-[acyl-carrier protein] reductase / trans-2-enoyl-CoA reductase (NAD+): YPD8_3618.
Step 5: Butyryl-[acp] + Malonyl-[acyl-carrier protein] <=> 3-Oxohexanoyl-[acp]. Butyryl-[acp] + Malonyl-[acyl-carrier protein] <=> 3-Oxohexanoyl-[acp] + CO2 + Acyl-carrier protein (R04952, EC 2.3.1.179, 2.3.1.41). Catalysed by 3-oxoacyl-[acyl-carrier-protein] synthase I: YPD8_1278, fabB; 3-oxoacyl-[acyl-carrier-protein] synthase II: fabF, YPD8_2129.
Step 6: 3-Oxohexanoyl-[acp] <=> (3R)-3-Hydroxyhexanoyl-[acyl-carrier protein]. (3R)-3-Hydroxyhexanoyl-[acyl-carrier protein] + NADP+ <=> 3-Oxohexanoyl-[acp] + NADPH + H+ (R04953, EC 1.1.1.100). Catalysed by 3-oxoacyl-[acyl-carrier protein] reductase: YPD8_1279, fabG.
Step 7: (3R)-3-Hydroxyhexanoyl-[acyl-carrier protein] <=> trans-Hex-2-enoyl-[acp]. (3R)-3-Hydroxyhexanoyl-[acyl-carrier protein] <=> trans-Hex-2-enoyl-[acp] + H2O (R04954, EC 4.2.1.59). Catalysed by 3-hydroxyacyl-[acyl-carrier protein] dehydratase / trans-2-decenoyl-[acyl-carrier protein] isomerase: fabA; 3-hydroxyacyl-[acyl-carrier-protein] dehydratase: fabZ.
Step 8: trans-Hex-2-enoyl-[acp] <=> Hexanoyl-[acp]. Hexanoyl-[acp] + NAD+ <=> trans-Hex-2-enoyl-[acp] + NADH + H+ (R04955, EC 1.3.1.9). Catalysed by enoyl-[acyl-carrier protein] reductase / trans-2-enoyl-CoA reductase (NAD+): YPD8_3618.
Step 9: Hexanoyl-[acp] + Malonyl-[acyl-carrier protein] <=> 3-Oxooctanoyl-[acp]. Hexanoyl-[acp] + Malonyl-[acyl-carrier protein] <=> 3-Oxooctanoyl-[acp] + CO2 + Acyl-carrier protein (R04957, EC 2.3.1.179, 2.3.1.41). Catalysed by 3-oxoacyl-[acyl-carrier-protein] synthase I: YPD8_1278, fabB; 3-oxoacyl-[acyl-carrier-protein] synthase II: fabF, YPD8_2129.
Step 10: 3-Oxooctanoyl-[acp] <=> (3R)-3-Hydroxyoctanoyl-[acyl-carrier protein]. (3R)-3-Hydroxyoctanoyl-[acyl-carrier protein] + NADP+ <=> 3-Oxooctanoyl-[acp] + NADPH + H+ (R04536, EC 1.1.1.100). Catalysed by 3-oxoacyl-[acyl-carrier protein] reductase: YPD8_1279, fabG.
Step 11: (3R)-3-Hydroxyoctanoyl-[acyl-carrier protein] <=> trans-Oct-2-enoyl-[acp]. (3R)-3-Hydroxyoctanoyl-[acyl-carrier protein] <=> trans-Oct-2-enoyl-[acp] + H2O (R04537, EC 4.2.1.59). Catalysed by 3-hydroxyacyl-[acyl-carrier protein] dehydratase / trans-2-decenoyl-[acyl-carrier protein] isomerase: fabA; 3-hydroxyacyl-[acyl-carrier-protein] dehydratase: fabZ.
Step 12: trans-Oct-2-enoyl-[acp] <=> Octanoyl-[acp]. Octanoyl-[acp] + NAD+ <=> trans-Oct-2-enoyl-[acp] + NADH + H+ (R04958, EC 1.3.1.9). Catalysed by enoyl-[acyl-carrier protein] reductase / trans-2-enoyl-CoA reductase (NAD+): YPD8_3618.
Step 13: Octanoyl-[acp] + Malonyl-[acyl-carrier protein] <=> 3-Oxodecanoyl-[acp]. Octanoyl-[acp] + Malonyl-[acyl-carrier protein] <=> 3-Oxodecanoyl-[acp] + CO2 + Acyl-carrier protein (R04960, EC 2.3.1.179, 2.3.1.41). Catalysed by 3-oxoacyl-[acyl-carrier-protein] synthase I: YPD8_1278, fabB; 3-oxoacyl-[acyl-carrier-protein] synthase II: fabF, YPD8_2129.
Step 14: 3-Oxodecanoyl-[acp] <=> (3R)-3-Hydroxydecanoyl-[acyl-carrier protein]. (3R)-3-Hydroxydecanoyl-[acyl-carrier protein] + NADP+ <=> 3-Oxodecanoyl-[acp] + NADPH (R04534, EC 1.1.1.100). Catalysed by 3-oxoacyl-[acyl-carrier protein] reductase: YPD8_1279, fabG.
Step 15: (3R)-3-Hydroxydecanoyl-[acyl-carrier protein] <=> trans-Dec-2-enoyl-[acp]. (3R)-3-Hydroxydecanoyl-[acyl-carrier protein] <=> trans-Dec-2-enoyl-[acp] + H2O (R04535, EC 4.2.1.59). Catalysed by 3-hydroxyacyl-[acyl-carrier protein] dehydratase / trans-2-decenoyl-[acyl-carrier protein] isomerase: fabA; 3-hydroxyacyl-[acyl-carrier-protein] dehydratase: fabZ.
Step 16: trans-Dec-2-enoyl-[acp] <=> Decanoyl-[acp]. Decanoyl-[acp] + NAD+ <=> trans-Dec-2-enoyl-[acp] + NADH + H+ (R04961, EC 1.3.1.9). Catalysed by enoyl-[acyl-carrier protein] reductase / trans-2-enoyl-CoA reductase (NAD+): YPD8_3618.
Step 17: Decanoyl-[acp] + Malonyl-[acyl-carrier protein] <=> 3-Oxododecanoyl-[acp]. Decanoyl-[acp] + Malonyl-[acyl-carrier protein] <=> 3-Oxododecanoyl-[acp] + CO2 + Acyl-carrier protein (R04963, EC 2.3.1.179, 2.3.1.41). Catalysed by 3-oxoacyl-[acyl-carrier-protein] synthase I: YPD8_1278, fabB; 3-oxoacyl-[acyl-carrier-protein] synthase II: fabF, YPD8_2129.
Step 18: 3-Oxododecanoyl-[acp] <=> (3R)-3-Hydroxydodecanoyl-[acyl-carrier protein]. (3R)-3-Hydroxydodecanoyl-[acyl-carrier protein] + NADP+ <=> 3-Oxododecanoyl-[acp] + NADPH + H+ (R04964, EC 1.1.1.100). Catalysed by 3-oxoacyl-[acyl-carrier protein] reductase: YPD8_1279, fabG.
Step 19: (3R)-3-Hydroxydodecanoyl-[acyl-carrier protein] <=> trans-Dodec-2-enoyl-[acp]. (3R)-3-Hydroxydodecanoyl-[acyl-carrier protein] <=> trans-Dodec-2-enoyl-[acp] + H2O (R04965, EC 4.2.1.59). Catalysed by 3-hydroxyacyl-[acyl-carrier protein] dehydratase / trans-2-decenoyl-[acyl-carrier protein] isomerase: fabA; 3-hydroxyacyl-[acyl-carrier-protein] dehydratase: fabZ.
Step 20: trans-Dodec-2-enoyl-[acp] <=> Dodecanoyl-[acyl-carrier protein]. Dodecanoyl-[acyl-carrier protein] + NAD+ <=> trans-Dodec-2-enoyl-[acp] + NADH + H+ (R04724, EC 1.3.1.9). Catalysed by enoyl-[acyl-carrier protein] reductase / trans-2-enoyl-CoA reductase (NAD+): YPD8_3618.
Step 21: Dodecanoyl-[acyl-carrier protein] + Malonyl-[acyl-carrier protein] <=> 3-Oxotetradecanoyl-[acp]. Dodecanoyl-[acyl-carrier protein] + Malonyl-[acyl-carrier protein] <=> 3-Oxotetradecanoyl-[acp] + CO2 + Acyl-carrier protein (R04726, EC 2.3.1.179, 2.3.1.41). Catalysed by 3-oxoacyl-[acyl-carrier-protein] synthase I: YPD8_1278, fabB; 3-oxoacyl-[acyl-carrier-protein] synthase II: fabF, YPD8_2129.
Step 22: 3-Oxotetradecanoyl-[acp] <=> (3R)-3-Hydroxytetradecanoyl-[acyl-carrier protein]. (3R)-3-Hydroxytetradecanoyl-[acyl-carrier protein] + NADP+ <=> 3-Oxotetradecanoyl-[acp] + NADPH + H+ (R04566, EC 1.1.1.100). Catalysed by 3-oxoacyl-[acyl-carrier protein] reductase: YPD8_1279, fabG.
Step 23: (3R)-3-Hydroxytetradecanoyl-[acyl-carrier protein] <=> trans-Tetradec-2-enoyl-[acp]. (3R)-3-Hydroxytetradecanoyl-[acyl-carrier protein] <=> trans-Tetradec-2-enoyl-[acp] + H2O (R04568, EC 4.2.1.59). Catalysed by 3-hydroxyacyl-[acyl-carrier protein] dehydratase / trans-2-decenoyl-[acyl-carrier protein] isomerase: fabA; 3-hydroxyacyl-[acyl-carrier-protein] dehydratase: fabZ.
Step 24: trans-Tetradec-2-enoyl-[acp] <=> Tetradecanoyl-[acp]. Tetradecanoyl-[acp] + NAD+ <=> trans-Tetradec-2-enoyl-[acp] + NADH + H+ (R04966, EC 1.3.1.9). Catalysed by enoyl-[acyl-carrier protein] reductase / trans-2-enoyl-CoA reductase (NAD+): YPD8_3618.
Step 25: Tetradecanoyl-[acp] + Malonyl-[acyl-carrier protein] <=> 3-Oxohexadecanoyl-[acp]. Tetradecanoyl-[acp] + Malonyl-[acyl-carrier protein] <=> 3-Oxohexadecanoyl-[acp] + CO2 + Acyl-carrier protein (R04968, EC 2.3.1.179, 2.3.1.41). Catalysed by 3-oxoacyl-[acyl-carrier-protein] synthase I: YPD8_1278, fabB; 3-oxoacyl-[acyl-carrier-protein] synthase II: fabF, YPD8_2129.
Step 26: 3-Oxohexadecanoyl-[acp] <=> (3R)-3-Hydroxypalmitoyl-[acyl-carrier protein]. (3R)-3-Hydroxypalmitoyl-[acyl-carrier protein] + NADP+ <=> 3-Oxohexadecanoyl-[acp] + NADPH + H+ (R04543, EC 1.1.1.100). Catalysed by 3-oxoacyl-[acyl-carrier protein] reductase: YPD8_1279, fabG.
Step 27: (3R)-3-Hydroxypalmitoyl-[acyl-carrier protein] <=> trans-Hexadec-2-enoyl-[acp]. (3R)-3-Hydroxypalmitoyl-[acyl-carrier protein] <=> trans-Hexadec-2-enoyl-[acp] + H2O (R04544, EC 4.2.1.59). Catalysed by 3-hydroxyacyl-[acyl-carrier protein] dehydratase / trans-2-decenoyl-[acyl-carrier protein] isomerase: fabA; 3-hydroxyacyl-[acyl-carrier-protein] dehydratase: fabZ.
Step 28: trans-Hexadec-2-enoyl-[acp] <=> Hexadecanoyl-[acp]. Hexadecanoyl-[acp] + NAD+ <=> trans-Hexadec-2-enoyl-[acp] + NADH + H+ (R04969, EC 1.3.1.9). Catalysed by enoyl-[acyl-carrier protein] reductase / trans-2-enoyl-CoA reductase (NAD+): YPD8_3618.

Reaction sequence 2 (genes listed for only part of it)
Step 1: Palmitoyl-CoA <=> trans-Hexadec-2-enoyl-CoA. Palmitoyl-CoA + FAD <=> trans-Hexadec-2-enoyl-CoA + FADH2 (R01279, EC 1.3.99.-). Catalysed by acyl-CoA dehydrogenase: fadE (YPD8_2832).
Step 2: trans-Hexadec-2-enoyl-CoA <=> (S)-3-Hydroxyhexadecanoyl-CoA. (S)-3-Hydroxyhexadecanoyl-CoA <=> trans-Hexadec-2-enoyl-CoA + H2O (R04738, EC 4.2.1.17). Catalysed by 3-hydroxyacyl-CoA dehydrogenase / enoyl-CoA hydratase / 3-hydroxybutyryl-CoA epimerase: faoA (YPD8_2537); 3-hydroxyacyl-CoA dehydrogenase / enoyl-CoA hydratase / 3-hydroxybutyryl-CoA epimerase / enoyl-CoA isomerase: fadB (YPD8_3316).
Step 3: (S)-3-Hydroxyhexadecanoyl-CoA <=> 3-Oxopalmitoyl-CoA. (S)-3-Hydroxyhexadecanoyl-CoA + NAD+ <=> 3-Oxopalmitoyl-CoA + NADH + H+ (R04737, EC 1.1.1.35). Catalysed by 3-hydroxyacyl-CoA dehydrogenase / enoyl-CoA hydratase / 3-hydroxybutyryl-CoA epimerase: faoA; 3-hydroxyacyl-CoA dehydrogenase / enoyl-CoA hydratase / 3-hydroxybutyryl-CoA epimerase / enoyl-CoA isomerase: fadB.
Step 4: 3-Oxopalmitoyl-CoA <=> Tetradecanoyl-CoA + Acetyl-CoA. Tetradecanoyl-CoA + Acetyl-CoA <=> CoA + 3-Oxopalmitoyl-CoA (R03991, EC 2.3.1.16). Catalysed by acetyl-CoA acyltransferase: YPD8_2538, fadA (YPD8_3317).
Step 5: Tetradecanoyl-CoA <=> trans-Tetradec-2-enoyl-CoA. Tetradecanoyl-CoA + FAD <=> trans-Tetradec-2-enoyl-CoA + FADH2 (R03990, EC 1.3.99.-). Catalysed by acyl-CoA dehydrogenase: fadE.
Step 6: trans-Tetradec-2-enoyl-CoA <=> (S)-3-Hydroxytetradecanoyl-CoA. (S)-3-Hydroxytetradecanoyl-CoA <=> trans-Tetradec-2-enoyl-CoA + H2O (R04740, EC 4.2.1.17). Catalysed by 3-hydroxyacyl-CoA dehydrogenase / enoyl-CoA hydratase / 3-hydroxybutyryl-CoA epimerase: faoA; 3-hydroxyacyl-CoA dehydrogenase / enoyl-CoA hydratase / 3-hydroxybutyryl-CoA epimerase / enoyl-CoA isomerase: fadB.
Step 7: (S)-3-Hydroxytetradecanoyl-CoA <=> 3-Oxotetradecanoyl-CoA. (S)-3-Hydroxytetradecanoyl-CoA + NAD+ <=> 3-Oxotetradecanoyl-CoA + NADH (R04739, EC 1.1.1.35). Catalysed by 3-hydroxyacyl-CoA dehydrogenase / enoyl-CoA hydratase / 3-hydroxybutyryl-CoA epimerase: faoA; 3-hydroxyacyl-CoA dehydrogenase / enoyl-CoA hydratase / 3-hydroxybutyryl-CoA epimerase / enoyl-CoA isomerase: fadB.
Step 8: 3-Oxotetradecanoyl-CoA <=> Lauroyl-CoA + Acetyl-CoA. Lauroyl-CoA + Acetyl-CoA <=> CoA + 3-Oxotetradecanoyl-CoA (R03858, EC 2.3.1.16). Catalysed by acetyl-CoA acyltransferase: YPD8_2538, fadA.
Step 9: Lauroyl-CoA <=> 2-trans-Dodecenoyl-CoA. Lauroyl-CoA + FAD <=> 2-trans-Dodecenoyl-CoA + FADH2 (R03857, EC 1.3.99.-). Catalysed by acyl-CoA dehydrogenase: fadE.
Step 10: 2-trans-Dodecenoyl-CoA <=> (S)-3-Hydroxydodecanoyl-CoA. (S)-3-Hydroxydodecanoyl-CoA <=> 2-trans-Dodecenoyl-CoA + H2O (R04170, EC 4.2.1.17). Catalysed by 3-hydroxyacyl-CoA dehydrogenase / enoyl-CoA hydratase / 3-hydroxybutyryl-CoA epimerase: faoA; 3-hydroxyacyl-CoA dehydrogenase / enoyl-CoA hydratase / 3-hydroxybutyryl-CoA epimerase / enoyl-CoA isomerase: fadB.
Step 11: (S)-3-Hydroxydodecanoyl-CoA <=> 3-Oxododecanoyl-CoA. (S)-3-Hydroxydodecanoyl-CoA + NAD+ <=> 3-Oxododecanoyl-CoA + NADH + H+ (R04741, EC 1.1.1.35). Catalysed by 3-hydroxyacyl-CoA dehydrogenase / enoyl-CoA hydratase / 3-hydroxybutyryl-CoA epimerase: faoA; 3-hydroxyacyl-CoA dehydrogenase / enoyl-CoA hydratase / 3-hydroxybutyryl-CoA epimerase / enoyl-CoA isomerase: fadB.
Step 12: 3-Oxododecanoyl-CoA <=> Decanoyl-CoA + Acetyl-CoA. Decanoyl-CoA + Acetyl-CoA <=> CoA + 3-Oxododecanoyl-CoA (R04742, EC 2.3.1.16). Catalysed by acetyl-CoA acyltransferase: YPD8_2538, fadA.
Step 13: Decanoyl-CoA <=> trans-Dec-2-enoyl-CoA. Decanoyl-CoA + FAD <=> trans-Dec-2-enoyl-CoA + FADH2 (R04754, EC 1.3.99.-). Catalysed by acyl-CoA dehydrogenase: fadE.
Step 14: trans-Dec-2-enoyl-CoA <=> (S)-Hydroxydecanoyl-CoA. (S)-Hydroxydecanoyl-CoA <=> trans-Dec-2-enoyl-CoA + H2O (R04744, EC 4.2.1.17). Catalysed by 3-hydroxyacyl-CoA dehydrogenase / enoyl-CoA hydratase / 3-hydroxybutyryl-CoA epimerase: faoA; 3-hydroxyacyl-CoA dehydrogenase / enoyl-CoA hydratase / 3-hydroxybutyryl-CoA epimerase / enoyl-CoA isomerase: fadB.
Step 15: (S)-Hydroxydecanoyl-CoA <=> 3-Oxodecanoyl-CoA. Reaction R04743. No gene is listed for this step.
Step 16: 3-Oxodecanoyl-CoA <=> Octanoyl-CoA + Acetyl-CoA. Octanoyl-CoA + Acetyl-CoA <=> CoA + 3-Oxodecanoyl-CoA (R03778, EC 2.3.1.16). Catalysed by acetyl-CoA acyltransferase: YPD8_2538, fadA.
Step 17: Octanoyl-CoA <=> trans-Oct-2-enoyl-CoA. Octanoyl-CoA + FAD <=> trans-Oct-2-enoyl-CoA + FADH2 (R03777, EC 1.3.99.-). Catalysed by acyl-CoA dehydrogenase: fadE.
Step 18: trans-Oct-2-enoyl-CoA <=> (S)-3-Hydroxyoctanoyl-CoA. (S)-3-Hydroxyoctanoyl-CoA <=> trans-Oct-2-enoyl-CoA + H2O (R04746, EC 4.2.1.17). Catalysed by 3-hydroxyacyl-CoA dehydrogenase / enoyl-CoA hydratase / 3-hydroxybutyryl-CoA epimerase: faoA; 3-hydroxyacyl-CoA dehydrogenase / enoyl-CoA hydratase / 3-hydroxybutyryl-CoA epimerase / enoyl-CoA isomerase: fadB.
Step 19: (S)-3-Hydroxyoctanoyl-CoA <=> 3-Oxooctanoyl-CoA. (S)-3-Hydroxyoctanoyl-CoA + NAD+ <=> 3-Oxooctanoyl-CoA + NADH + H+ (R04745, EC 1.1.1.35). Catalysed by 3-hydroxyacyl-CoA dehydrogenase / enoyl-CoA hydratase / 3-hydroxybutyryl-CoA epimerase: faoA; 3-hydroxyacyl-CoA dehydrogenase / enoyl-CoA hydratase / 3-hydroxybutyryl-CoA epimerase / enoyl-CoA isomerase: fadB.
Step 20: 3-Oxooctanoyl-CoA <=> Hexanoyl-CoA + Acetyl-CoA. Hexanoyl-CoA + Acetyl-CoA <=> CoA + 3-Oxooctanoyl-CoA (R04747, EC 2.3.1.16). Catalysed by acetyl-CoA acyltransferase: YPD8_2538, fadA.
Step 21: Hexanoyl-CoA <=> trans-Hex-2-enoyl-CoA. Hexanoyl-CoA + FAD <=> trans-Hex-2-enoyl-CoA + FADH2 (R04751, EC 1.3.99.-). Catalysed by acyl-CoA dehydrogenase: fadE.
Step 22: trans-Hex-2-enoyl-CoA <=> (S)-Hydroxyhexanoyl-CoA. (S)-Hydroxyhexanoyl-CoA <=> trans-Hex-2-enoyl-CoA + H2O (R04749, EC 4.2.1.17). Catalysed by 3-hydroxyacyl-CoA dehydrogenase / enoyl-CoA hydratase / 3-hydroxybutyryl-CoA epimerase: faoA; 3-hydroxyacyl-CoA dehydrogenase / enoyl-CoA hydratase / 3-hydroxybutyryl-CoA epimerase / enoyl-CoA isomerase: fadB.
Step 23: (S)-Hydroxyhexanoyl-CoA <=> 3-Oxohexanoyl-CoA. (S)-Hydroxyhexanoyl-CoA + NAD+ <=> 3-Oxohexanoyl-CoA + NADH + H+ (R04748, EC 1.1.1.35). Catalysed by 3-hydroxyacyl-CoA dehydrogenase / enoyl-CoA hydratase / 3-hydroxybutyryl-CoA epimerase: faoA; 3-hydroxyacyl-CoA dehydrogenase / enoyl-CoA hydratase / 3-hydroxybutyryl-CoA epimerase / enoyl-CoA isomerase: fadB.
Step 24: 3-Oxohexanoyl-CoA <=> Butanoyl-CoA + Acetyl-CoA. Acetyl-CoA + Butanoyl-CoA <=> CoA + 3-Oxohexanoyl-CoA (R01177, EC 2.3.1.16). Catalysed by acetyl-CoA acyltransferase: YPD8_2538, fadA.
Step 25: Butanoyl-CoA <=> Crotonoyl-CoA. Butanoyl-CoA + FAD <=> FADH2 + Crotonoyl-CoA (R01175, EC 1.3.99.-). Catalysed by acyl-CoA dehydrogenase: fadE.
Step 26: Crotonoyl-CoA <=> (S)-3-Hydroxybutanoyl-CoA. (S)-3-Hydroxybutanoyl-CoA <=> Crotonoyl-CoA + H2O (R03026, EC 4.2.1.17). Catalysed by 3-hydroxyacyl-CoA dehydrogenase / enoyl-CoA hydratase / 3-hydroxybutyryl-CoA epimerase: faoA; 3-hydroxyacyl-CoA dehydrogenase / enoyl-CoA hydratase / 3-hydroxybutyryl-CoA epimerase / enoyl-CoA isomerase: fadB.
Step 27: (S)-3-Hydroxybutanoyl-CoA <=> Acetoacetyl-CoA. (S)-3-Hydroxybutanoyl-CoA + NAD+ <=> Acetoacetyl-CoA + NADH + H+ (R01975, EC 1.1.1.35). Catalysed by 3-hydroxyacyl-CoA dehydrogenase / enoyl-CoA hydratase / 3-hydroxybutyryl-CoA epimerase: faoA; 3-hydroxyacyl-CoA dehydrogenase / enoyl-CoA hydratase / 3-hydroxybutyryl-CoA epimerase / enoyl-CoA isomerase: fadB.
Step 28: Acetoacetyl-CoA <=> Acetyl-CoA. 2 Acetyl-CoA <=> CoA + Acetoacetyl-CoA (R00238, EC 2.3.1.16). Catalysed by acetyl-CoA acyltransferase: YPD8_2538, fadA.

Reaction sequence 3 (genes listed for only part of it)
Step 1: GTP <=> Formamidopyrimidine nucleoside triphosphate. GTP + H2O <=> Formamidopyrimidine nucleoside triphosphate (R00428, EC 3.5.4.16). Catalysed by GTP cyclohydrolase IA: folE (YPD8_1610).
Step 2: Formamidopyrimidine nucleoside triphosphate <=> 2,5-Diaminopyrimidine nucleoside triphosphate. Formamidopyrimidine nucleoside triphosphate + H2O <=> 2,5-Diaminopyrimidine nucleoside triphosphate + Formate (R05046, EC 3.5.4.16). Catalysed by GTP cyclohydrolase IA: folE.
Step 3: 2,5-Diaminopyrimidine nucleoside triphosphate <=> 2,5-Diamino-6-(5'-triphosphoryl-3',4'-trihydroxy-2'-oxopentyl)-amino-4-oxopyrimidine (R05048, EC 3.5.4.16). Catalysed by GTP cyclohydrolase IA: folE.
Step 4: 2,5-Diamino-6-(5'-triphosphoryl-3',4'-trihydroxy-2'-oxopentyl)-amino-4-oxopyrimidine <=> 7,8-Dihydroneopterin 3'-triphosphate. 7,8-Dihydroneopterin 3'-triphosphate + H2O <=> 2,5-Diamino-6-(5'-triphosphoryl-3',4'-trihydroxy-2'-oxopentyl)-amino-4-oxopyrimidine (R04639, EC 3.5.4.16). Catalysed by GTP cyclohydrolase IA: folE.
Step 5: 7,8-Dihydroneopterin 3'-triphosphate <=> Dihydroneopterin phosphate. 7,8-Dihydroneopterin 3'-triphosphate + H2O <=> Dihydroneopterin phosphate + Diphosphate (R04638, EC 3.6.1.67). Catalysed by dihydroneopterin triphosphate diphosphatase: ntpA (YPD8_1736).
Step 6: Dihydroneopterin phosphate <=> 7,8-Dihydroneopterin. Reaction R04621. No gene is listed for this step.
Alternative to steps 5-6: 7,8-Dihydroneopterin 3'-triphosphate <=> 7,8-Dihydroneopterin. 7,8-Dihydroneopterin 3'-triphosphate + 3 H2O <=> 7,8-Dihydroneopterin + 3 Orthophosphate (R04620, EC 3.1.3.1). Catalysed by alkaline phosphatase: phoA (YPD8_1404).
Step 7: 7,8-Dihydroneopterin <=> 6-(Hydroxymethyl)-7,8-dihydropterin. 7,8-Dihydroneopterin <=> Glycolaldehyde + 6-(Hydroxymethyl)-7,8-dihydropterin (R03504, EC 4.1.2.25). Catalysed by 7,8-dihydroneopterin aldolase/epimerase/oxygenase: folB (YPD8_0562).
Step 8: 6-(Hydroxymethyl)-7,8-dihydropterin <=> 6-Hydroxymethyl-7,8-dihydropterin diphosphate. ATP + 6-(Hydroxymethyl)-7,8-dihydropterin <=> AMP + 6-Hydroxymethyl-7,8-dihydropterin diphosphate (R03503, EC 2.7.6.3). Catalysed by 2-amino-4-hydroxy-6-hydroxymethyldihydropteridine diphosphokinase: folK (YPD8_2983).
Step 9: From the product of step 7: 6-(Hydroxymethyl)-7,8-dihydropterin <=> Dihydropteroate. 6-(Hydroxymethyl)-7,8-dihydropterin + 4-Aminobenzoate <=> Dihydropteroate + H2O (R03066, EC 2.5.1.15). Catalysed by dihydropteroate synthase: folP (YPD8_3077).
Step 10: From the product of step 8: 6-Hydroxymethyl-7,8-dihydropterin diphosphate <=> Dihydropteroate. 6-Hydroxymethyl-7,8-dihydropterin diphosphate + 4-Aminobenzoate <=> Diphosphate + Dihydropteroate (R03067, EC 2.5.1.15). Catalysed by dihydropteroate synthase: folP.
Step 11: Dihydropteroate <=> Dihydrofolate. ATP + Dihydropteroate + L-Glutamate <=> ADP + Orthophosphate + Dihydrofolate (R02237, EC 6.3.2.12, 6.3.2.17). Catalysed by dihydrofolate synthase / folylpolyglutamate synthase: folC (YPD8_2516).
Step 12: Dihydrofolate <=> Tetrahydrofolate. Tetrahydrofolate + NAD+ <=> Dihydrofolate + NADH + H+ (R00936, EC 1.5.1.3). Catalysed by dihydrofolate reductase: folA (YPD8_0425). Alternatively: Tetrahydrofolate + NADP+ <=> Dihydrofolate + NADPH + H+ (R00939, EC 1.5.1.3). Catalysed by dihydrofolate reductase: folA.

Reaction sequence 4
Step 1: 5-Phospho-alpha-D-ribose 1-diphosphate + L-Glutamine <=> 5-Phosphoribosylamine. 5-Phosphoribosylamine + Diphosphate + L-Glutamate <=> L-Glutamine + 5-Phospho-alpha-D-ribose 1-diphosphate + H2O (R01072, EC 2.4.2.14). Catalysed by amidophosphoribosyltransferase: purF (YPD8_2513).
Step 2: 5-Phosphoribosylamine <=> 5'-Phosphoribosylglycinamide. ATP + 5-Phosphoribosylamine + Glycine <=> ADP + Orthophosphate + 5'-Phosphoribosylglycinamide (R04144, EC 6.3.4.13). Catalysed by phosphoribosylamine---glycine ligase: purD (YPD8_3283).
Step 3: 5'-Phosphoribosylglycinamide <=> 5'-Phosphoribosyl-N-formylglycinamide. 10-Formyltetrahydrofolate + 5'-Phosphoribosylglycinamide <=> Tetrahydrofolate + 5'-Phosphoribosyl-N-formylglycinamide (R04325, EC 2.1.2.2). Catalysed by phosphoribosylglycinamide formyltransferase 1: purN (YPD8_2471). Alternatively: Formate + ATP + 5'-Phosphoribosylglycinamide <=> ADP + Orthophosphate + 5'-Phosphoribosyl-N-formylglycinamide (R06974, EC 6.3.1.21). Catalysed by phosphoribosylglycinamide formyltransferase 2: purT (YPD8_1982).
Step 4: 5'-Phosphoribosyl-N-formylglycinamide <=> 2-(Formamido)-N1-(5'-phosphoribosyl)acetamidine. ATP + 5'-Phosphoribosyl-N-formylglycinamide + L-Glutamine + H2O <=> ADP + Orthophosphate + 2-(Formamido)-N1-(5'-phosphoribosyl)acetamidine + L-Glutamate (R04463, EC 6.3.5.3). Catalysed by phosphoribosylformylglycinamidine synthase: purL (YPD8_2391).
Step 5: 2-(Formamido)-N1-(5'-phosphoribosyl)acetamidine <=> Aminoimidazole ribotide. ATP + 2-(Formamido)-N1-(5'-phosphoribosyl)acetamidine <=> ADP + Orthophosphate + Aminoimidazole ribotide (R04208, EC 6.3.3.1). Catalysed by phosphoribosylformylglycinamidine cyclo-ligase: purI (YPD8_2472).
Step 6: Aminoimidazole ribotide <=> 5-Carboxyamino-1-(5-phospho-D-ribosyl)imidazole. ATP + Aminoimidazole ribotide + HCO3- <=> ADP + Orthophosphate + 5-Carboxyamino-1-(5-phospho-D-ribosyl)imidazole (R07404, EC 6.3.4.18). Catalysed by 5-(carboxyamino)imidazole ribonucleotide synthase: purK (YPD8_2691).
Step 7: 5-Carboxyamino-1-(5-phospho-D-ribosyl)imidazole <=> 1-(5-Phospho-D-ribosyl)-5-amino-4-imidazolecarboxylate (R07405, EC 5.4.99.18). Catalysed by 5-(carboxyamino)imidazole ribonucleotide mutase: purE (YPD8_2690).
Step 8: 1-(5-Phospho-D-ribosyl)-5-amino-4-imidazolecarboxylate <=> 1-(5'-Phosphoribosyl)-5-amino-4-(N-succinocarboxamide)-imidazole. ATP + 1-(5-Phospho-D-ribosyl)-5-amino-4-imidazolecarboxylate + L-Aspartate <=> ADP + Orthophosphate + 1-(5'-Phosphoribosyl)-5-amino-4-(N-succinocarboxamide)-imidazole (R04591, EC 6.3.2.6). Catalysed by phosphoribosylaminoimidazole-succinocarboxamide synthase: purC (YPD8_2675).
Step 9: 1-(5'-Phosphoribosyl)-5-amino-4-(N-succinocarboxamide)-imidazole <=> 1-(5'-Phosphoribosyl)-5-amino-4-imidazolecarboxamide. 1-(5'-Phosphoribosyl)-5-amino-4-(N-succinocarboxamide)-imidazole <=> Fumarate + 1-(5'-Phosphoribosyl)-5-amino-4-imidazolecarboxamide (R04559, EC 4.3.2.2). Catalysed by adenylosuccinate lyase: YPD8_2095.
Step 10: 1-(5'-Phosphoribosyl)-5-amino-4-imidazolecarboxamide <=> 1-(5'-Phosphoribosyl)-5-formamido-4-imidazolecarboxamide. 10-Formyltetrahydrofolate + 1-(5'-Phosphoribosyl)-5-amino-4-imidazolecarboxamide <=> Tetrahydrofolate + 1-(5'-Phosphoribosyl)-5-formamido-4-imidazolecarboxamide (R04560, EC 2.1.2.3). Catalysed by phosphoribosylaminoimidazolecarboxamide formyltransferase / IMP cyclohydrolase: YPD8_3281, YPD8_3282.
Step 11: 1-(5'-Phosphoribosyl)-5-formamido-4-imidazolecarboxamide <=> IMP. IMP + H2O <=> 1-(5'-Phosphoribosyl)-5-formamido-4-imidazolecarboxamide (R01127, EC 3.5.4.10). Catalysed by phosphoribosylaminoimidazolecarboxamide formyltransferase / IMP cyclohydrolase: YPD8_3281, YPD8_3282.

Reaction sequence 5
Step 1: Acetyl-CoA + Oxaloacetate <=> Citrate. Citrate + CoA <=> Acetyl-CoA + H2O + Oxaloacetate (R00351, EC 2.3.3.1). Catalysed by citrate synthase: YPD8_1166.
Step 2: Citrate <=> Isocitrate. Citrate <=> cis-Aconitate + H2O (R01325, EC 4.2.1.3). Catalysed by aconitate hydratase: YPD8_1341; aconitate hydratase 2 / 2-methylisocitrate dehydratase: acnB (YPD8_2999); aconitate hydratase A / 2-methylisocitrate dehydratase: YPD8_1341, acnA (YPD8_1342). Then: Isocitrate <=> cis-Aconitate + H2O (R01900, EC 4.2.1.3). Catalysed by aconitate hydratase: YPD8_1341; aconitate hydratase 2 / 2-methylisocitrate dehydratase: acnB; aconitate hydratase A / 2-methylisocitrate dehydratase: YPD8_1341, acnA. Alternatively: Citrate <=> Isocitrate (R01324, EC 4.2.1.3). Catalysed by aconitate hydratase: YPD8_1341; aconitate hydratase 2 / 2-methylisocitrate dehydratase: acnB; aconitate hydratase A / 2-methylisocitrate dehydratase: YPD8_1341, acnA.
Step 3: Isocitrate <=> 2-Oxoglutarate. Isocitrate + NADP+ <=> Oxalosuccinate + NADPH + H+ (R01899, EC 1.1.1.42). Catalysed by isocitrate dehydrogenase: YPD8_2089. Then: Oxalosuccinate <=> 2-Oxoglutarate + CO2 (R00268, EC 1.1.1.42). Catalysed by isocitrate dehydrogenase: YPD8_2089. Alternatively: Isocitrate + NADP+ <=> 2-Oxoglutarate + CO2 + NADPH + H+ (R00267, EC 1.1.1.42). Catalysed by isocitrate dehydrogenase: YPD8_2089.
Step 4: 2-Oxoglutarate + Enzyme N6-(lipoyl)lysine => [Dihydrolipoyllysine-residue succinyltransferase] S-succinyldihydrolipoyllysine. 2-Oxoglutarate + Thiamin diphosphate <=> 3-Carboxy-1-hydroxypropyl-ThPP + CO2 (R00621, EC 1.2.4.2). Catalysed by 2-oxoglutarate dehydrogenase E1 component: sucA (YPD8_1161). Then: 3-Carboxy-1-hydroxypropyl-ThPP + Enzyme N6-(lipoyl)lysine <=> [Dihydrolipoyllysine-residue succinyltransferase] S-succinyldihydrolipoyllysine + Thiamin diphosphate (R03316, EC 1.2.4.2). Catalysed by 2-oxoglutarate dehydrogenase E1 component: sucA. Alternatively: 2-Oxoglutarate + Enzyme N6-(lipoyl)lysine <=> [Dihydrolipoyllysine-residue succinyltransferase] S-succinyldihydrolipoyllysine + CO2 (R01700, EC 1.2.4.2). Catalysed by 2-oxoglutarate dehydrogenase E1 component: sucA.
Step 5: [Dihydrolipoyllysine-residue succinyltransferase] S-succinyldihydrolipoyllysine => Succinyl-CoA + Enzyme N6-(dihydrolipoyl)lysine. Succinyl-CoA + Enzyme N6-(dihydrolipoyl)lysine <=> CoA + [Dihydrolipoyllysine-residue succinyltransferase] S-succinyldihydrolipoyllysine (R02570, EC 2.3.1.61). Catalysed by 2-oxoglutarate dehydrogenase E2 component (dihydrolipoamide succinyltransferase): sucB (YPD8_1160).
Step 6: Enzyme N6-(dihydrolipoyl)lysine <=> Enzyme N6-(lipoyl)lysine. Enzyme N6-(dihydrolipoyl)lysine + NAD+ <=> Enzyme N6-(lipoyl)lysine + NADH + H+ (R07618, EC 1.8.1.4). Catalysed by dihydrolipoyl dehydrogenase: YPD8_3001, YPD8_3453.
Step 7: Succinyl-CoA <=> Succinate. ATP + Succinate + CoA <=> ADP + Orthophosphate + Succinyl-CoA (R00405, EC 6.2.1.5). Catalysed by succinyl-CoA synthetase alpha subunit: sucD (YPD8_1158); succinyl-CoA synthetase beta subunit: sucC (YPD8_1159).
Step 8: Succinate <=> Fumarate. Quinone + Succinate <=> Hydroquinone + Fumarate (R02164, EC 1.3.5.1). Catalysed by succinate dehydrogenase flavoprotein subunit: YPD8_1164; succinate dehydrogenase iron-sulfur subunit: sdhB (YPD8_1162); succinate dehydrogenase membrane anchor subunit: sdhD (YPD8_1165); succinate dehydrogenase flavoprotein subunit: frdA (YPD8_0314); succinate dehydrogenase iron-sulfur subunit: frdB (YPD8_0313); succinate dehydrogenase subunit C: frdC (YPD8_0312); succinate dehydrogenase subunit D: frdD (YPD8_0311).
Step 9: Fumarate <=> (S)-Malate. (S)-Malate <=> Fumarate + H2O (R01082, EC 4.2.1.2). Catalysed by fumarate hydratase, class I: fumA (YPD8_2922); fumarate hydratase, class II: YPD8_1382.
Step 10: (S)-Malate <=> Oxaloacetate. (S)-Malate + NAD+ <=> Oxaloacetate + NADH + H+ (R00342, EC 1.1.1.37). Catalysed by malate dehydrogenase: mdh (YPD8_3090).

Reaction sequence 6
Step 1: Pyruvate <=> (S)-2-Acetolactate. (S)-2-Acetolactate + CO2 <=> 2 Pyruvate (R00226, EC 2.2.1.6). Catalysed by acetolactate synthase I/II/III large subunit: YPD8_0472, YPD8_1399, ilvG (YPD8_3437); acetolactate synthase I/III small subunit: ilvH (YPD8_0473), ilvN (YPD8_1400).
Step 2: (S)-2-Acetolactate <=> 3-Hydroxy-3-methyl-2-oxobutanoic acid (R05071, EC 1.1.1.86). Catalysed by ketol-acid reductoisomerase: ilvC (YPD8_3428).
Step 3: 3-Hydroxy-3-methyl-2-oxobutanoic acid => (R)-2,3-Dihydroxy-3-methylbutanoate. (R)-2,3-Dihydroxy-3-methylbutanoate + NADP+ <=> 3-Hydroxy-3-methyl-2-oxobutanoic acid + NADPH + H+ (R04440, EC 1.1.1.86). Catalysed by ketol-acid reductoisomerase: ilvC.
Alternative to steps 2-3: (S)-2-Acetolactate => (R)-2,3-Dihydroxy-3-methylbutanoate. (R)-2,3-Dihydroxy-3-methylbutanoate + NADP+ <=> (S)-2-Acetolactate + NADPH + H+ (R04439, EC 1.1.1.86). Catalysed by ketol-acid reductoisomerase: ilvC.
Step 4: (R)-2,3-Dihydroxy-3-methylbutanoate <=> 3-Methyl-2-oxobutanoic acid. (R)-2,3-Dihydroxy-3-methylbutanoate <=> 3-Methyl-2-oxobutanoic acid + H2O (R04441, EC 4.2.1.9). Catalysed by dihydroxy-acid dehydratase: ilvD (YPD8_3435).
Step 5: 3-Methyl-2-oxobutanoic acid <=> L-Valine. L-Valine + 2-Oxoglutarate <=> 3-Methyl-2-oxobutanoic acid + L-Glutamate (R01214, EC 2.6.1.42). Catalysed by branched-chain amino acid aminotransferase: ilvE (YPD8_3436).
Step 6: New starting compound: 2-Oxobutanoate <=> (S)-2-Aceto-2-hydroxybutanoate. Pyruvate + 2-Oxobutanoate <=> (S)-2-Aceto-2-hydroxybutanoate + CO2 (R08648, EC 2.2.1.6). Catalysed by acetolactate synthase I/II/III large subunit: YPD8_0472, YPD8_1399, ilvG; acetolactate synthase I/III small subunit: ilvH, ilvN.
Step 7: (S)-2-Aceto-2-hydroxybutanoate <=> (R)-3-Hydroxy-3-methyl-2-oxopentanoate (R05069, EC 1.1.1.86). Catalysed by ketol-acid reductoisomerase: ilvC.
Step 8: (R)-3-Hydroxy-3-methyl-2-oxopentanoate => (R)-2,3-Dihydroxy-3-methylpentanoate. (R)-2,3-Dihydroxy-3-methylpentanoate + NADP+ <=> (R)-3-Hydroxy-3-methyl-2-oxopentanoate + NADPH + H+ (R05068, EC 1.1.1.86). Catalysed by ketol-acid reductoisomerase: ilvC.
Step 9: (R)-2,3-Dihydroxy-3-methylpentanoate <=> (S)-3-Methyl-2-oxopentanoic acid. (R)-2,3-Dihydroxy-3-methylpentanoate <=> (S)-3-Methyl-2-oxopentanoic acid + H2O (R05070, EC 4.2.1.9). Catalysed by dihydroxy-acid dehydratase: ilvD.
Step 10: (S)-3-Methyl-2-oxopentanoic acid <=> L-Isoleucine. L-Isoleucine + 2-Oxoglutarate <=> (S)-3-Methyl-2-oxopentanoic acid + L-Glutamate (R02199, EC 2.6.1.42). Catalysed by branched-chain amino acid aminotransferase: ilvE.

Reaction sequence 7
Step 1: 5-Phospho-alpha-D-ribose 1-diphosphate <=> 1-(5-Phospho-D-ribosyl)-ATP. 1-(5-Phospho-D-ribosyl)-ATP + Diphosphate <=> ATP + 5-Phospho-alpha-D-ribose 1-diphosphate (R01071, EC 2.4.2.17). Catalysed by ATP phosphoribosyltransferase: hisG (YPD8_1567).
Step 2: 1-(5-Phospho-D-ribosyl)-ATP <=> Phosphoribosyl-AMP. 1-(5-Phospho-D-ribosyl)-ATP + H2O <=> Phosphoribosyl-AMP + Diphosphate (R04035, EC 3.6.1.31). Catalysed by phosphoribosyl-AMP cyclohydrolase / phosphoribosyl-ATP pyrophosphohydrolase: hisI (YPD8_1574).
Step 3: Phosphoribosyl-AMP <=> 5-(5-Phospho-D-ribosylaminoformimino)-1-(5-phosphoribosyl)-imidazole-4-carboxamide. Phosphoribosyl-AMP + H2O <=> 5-(5-Phospho-D-ribosylaminoformimino)-1-(5-phosphoribosyl)-imidazole-4-carboxamide (R04037, EC 3.5.4.19). Catalysed by phosphoribosyl-AMP cyclohydrolase / phosphoribosyl-ATP pyrophosphohydrolase: hisI.

The pathway described above: Metabolic pathways - Yersinia pestis D182038
KEGG pathway ypx01100
Class: Pathway map
